A KEGG organism pathway
Organism: Maribacter sp. MJ134 (Prokaryotes > Bacteria > Bacteroidota > Maribacter)
Projected from a reference pathway through KEGG orthologs, so not all of it need apply to this organism.
Only part of this genome's gene assignments is listed here. (part 2 of 6)

Reaction sequence 10:
(5) 3-Phospho-D-glyceroyl phosphate <=> D-Glyceraldehyde 3-phosphate. Reaction R01061 (gap, EJ994_03690), as in step 6 of reaction sequence 6.
(6) D-Glyceraldehyde 3-phosphate <=> Glycerone phosphate. Reaction R01015 (EJ994_08535), as in step 5 of reaction sequence 6.
(7) Glycerone phosphate + D-Glyceraldehyde 3-phosphate <=> D-Fructose 1,6-bisphosphate. Reaction R01068 (EJ994_00920), as in step 4 of reaction sequence 6.
(8) D-Fructose 1,6-bisphosphate <=> D-Fructose 6-phosphate. D-Fructose 1,6-bisphosphate + H2O <=> D-Fructose 6-phosphate + Orthophosphate (R00762, EC 3.1.3.11). Catalysed by fructose-1,6-bisphosphatase I: EJ994_11445.

Reaction sequence 11:
(1) Oxaloacetate + Acetyl-CoA <=> Citrate. Citrate + CoA <=> Acetyl-CoA + H2O + Oxaloacetate (R00351, EC 2.3.3.1). Catalysed by citrate synthase: EJ994_09090.
(2) Citrate <=> Isocitrate. Citrate <=> cis-Aconitate + H2O (R01325, EC 4.2.1.3). Catalysed by aconitate hydratase: EJ994_07535. Then: Isocitrate <=> cis-Aconitate + H2O (R01900, EC 4.2.1.3). Catalysed by aconitate hydratase: EJ994_07535. Alternatively: Citrate <=> Isocitrate (R01324, EC 4.2.1.3). Catalysed by aconitate hydratase: EJ994_07535.
(3) Isocitrate <=> 2-Oxoglutarate. Isocitrate + NADP+ <=> Oxalosuccinate + NADPH + H+ (R01899, EC 1.1.1.42). Catalysed by isocitrate dehydrogenase: EJ994_02370, EJ994_03665. Then: Oxalosuccinate <=> 2-Oxoglutarate + CO2 (R00268, EC 1.1.1.42). Catalysed by isocitrate dehydrogenase: EJ994_02370, EJ994_03665. Alternatively: Isocitrate + NADP+ <=> 2-Oxoglutarate + CO2 + NADPH + H+ (R00267, EC 1.1.1.42). Catalysed by isocitrate dehydrogenase: EJ994_02370, EJ994_03665.

Reaction sequence 12:
(1) Chorismate <=> Anthranilate. Chorismate + Ammonia <=> Anthranilate + Pyruvate + H2O (R00985, EC 4.1.3.27). Catalysed by anthranilate synthase component I: EJ994_01520; anthranilate synthase component II: EJ994_01515. Alternatively: Chorismate + L-Glutamine <=> Anthranilate + Pyruvate + L-Glutamate (R00986, EC 4.1.3.27). Catalysed by anthranilate synthase component I: EJ994_01520; anthranilate synthase component II: EJ994_01515.
(2) Anthranilate <=> N-(5-Phospho-D-ribosyl)anthranilate. N-(5-Phospho-D-ribosyl)anthranilate + Diphosphate <=> Anthranilate + 5-Phospho-alpha-D-ribose 1-diphosphate (R01073, EC 2.4.2.18). Catalysed by anthranilate phosphoribosyltransferase: trpD (EJ994_01510).
(3) N-(5-Phospho-D-ribosyl)anthranilate <=> 1-(2-Carboxyphenylamino)-1-deoxy-D-ribulose 5-phosphate (R03509, EC 5.3.1.24). Catalysed by phosphoribosylanthranilate isomerase: EJ994_01500.
(4) 1-(2-Carboxyphenylamino)-1-deoxy-D-ribulose 5-phosphate <=> Indoleglycerol phosphate. 1-(2-Carboxyphenylamino)-1-deoxy-D-ribulose 5-phosphate <=> Indoleglycerol phosphate + CO2 + H2O (R03508, EC 4.1.1.48). Catalysed by indole-3-glycerol phosphate synthase: trpC (EJ994_01505).
(5) Indoleglycerol phosphate <=> L-Tryptophan. L-Serine + Indoleglycerol phosphate <=> L-Tryptophan + D-Glyceraldehyde 3-phosphate + H2O (R02722, EC 4.2.1.20). Catalysed by tryptophan synthase alpha chain: EJ994_01485; tryptophan synthase beta chain: trpB (EJ994_01495).

Reaction sequence 13:
(1) L-Aspartate <=> 4-Phospho-L-aspartate. Reaction R00480 (EJ994_11435, EJ994_00500, EJ994_02485), as in step 1 of reaction sequence 8.
(2) 4-Phospho-L-aspartate <=> L-Aspartate 4-semialdehyde. Reaction R02291 (EJ994_13765), as in step 2 of reaction sequence 8.
(3) L-Aspartate 4-semialdehyde <=> L-Homoserine. L-Homoserine + NAD+ <=> L-Aspartate 4-semialdehyde + NADH + H+ (R01773, EC 1.1.1.3). Catalysed by bifunctional aspartokinase / homoserine dehydrogenase 1: EJ994_00500, EJ994_02485. Alternatively: L-Homoserine + NADP+ <=> L-Aspartate 4-semialdehyde + NADPH + H+ (R01775, EC 1.1.1.3). Catalysed by bifunctional aspartokinase / homoserine dehydrogenase 1: EJ994_00500, EJ994_02485.
(4) L-Homoserine <=> O-Phospho-L-homoserine. ATP + L-Homoserine <=> ADP + O-Phospho-L-homoserine (R01771, EC 2.7.1.39). Catalysed by homoserine kinase: EJ994_02480.
(5) O-Phospho-L-homoserine <=> L-Threonine. O-Phospho-L-homoserine + H2O <=> L-Threonine + Orthophosphate (R01466, EC 4.2.3.1). Catalysed by threonine synthase: EJ994_02475, EJ994_08770.

Reaction sequence 14 (genes listed for only part of it):
(1) Geranylgeranyl diphosphate <=> Prephytoene diphosphate. 2 Geranylgeranyl diphosphate <=> Diphosphate + Prephytoene diphosphate (R02065, EC 2.5.1.32). Catalysed by 15-cis-phytoene synthase: EJ994_07510.
(2) Prephytoene diphosphate <=> 15-cis-Phytoene. Prephytoene diphosphate <=> Diphosphate + 15-cis-Phytoene (R04218, EC 2.5.1.32). Catalysed by 15-cis-phytoene synthase: EJ994_07510.
(3) 15-cis-Phytoene <=> 15,9'-dicis-Phytofluene. Reaction R09653.
(4) 15,9'-dicis-Phytofluene <=> 9,15,9'-tricis-zeta-Carotene. Reaction R09654.
(5) 9,15,9'-tricis-zeta-Carotene <=> 9,9'-dicis-zeta-Carotene. Reaction R09655.
(6) 9,9'-dicis-zeta-Carotene <=> 7,9,9'-tricis-Neurosporene. Reaction R09656.
(7) 7,9,9'-tricis-Neurosporene <=> 7,9,7',9'-tetracis-Lycopene. Reaction R09658.
(8) 7,9,7',9'-tetracis-Lycopene <=> Lycopene. Reaction R07512.
(9) From the product of step 2: 15-cis-Phytoene <=> all-trans-Phytofluene. 15-cis-Phytoene + Acceptor <=> all-trans-Phytofluene + Reduced acceptor (R09692, EC 1.3.99.28, 1.3.99.29, 1.3.99.31). Catalysed by phytoene desaturase: crtI (EJ994_07505).
(10) all-trans-Phytofluene <=> all-trans-zeta-Carotene. all-trans-Phytofluene + Acceptor <=> all-trans-zeta-Carotene + Reduced acceptor (R04787, EC 1.3.99.28, 1.3.99.29, 1.3.99.31). Catalysed by phytoene desaturase: crtI.
(11) all-trans-zeta-Carotene <=> all-trans-Neurosporene. all-trans-zeta-Carotene + Reduced acceptor + Oxygen <=> all-trans-Neurosporene + 2 H2O + Acceptor (R04798, EC 1.3.99.26, 1.3.99.28, 1.3.99.31). Catalysed by phytoene desaturase: crtI.
(12) all-trans-Neurosporene <=> Lycopene. all-trans-Neurosporene + Reduced acceptor + Oxygen <=> Lycopene + Acceptor + 2 H2O (R04800, EC 1.3.99.26, 1.3.99.31). Catalysed by phytoene desaturase: crtI.

Reaction sequence 15:
(1) IMP <=> Xanthosine 5'-phosphate. IMP + NAD+ + H2O <=> Xanthosine 5'-phosphate + NADH + H+ (R01130, EC 1.1.1.205). Catalysed by IMP dehydrogenase: guaB (EJ994_08055).
(2) Xanthosine 5'-phosphate <=> GMP. ATP + Xanthosine 5'-phosphate + Ammonia <=> AMP + Diphosphate + GMP (R01230, EC 6.3.5.2). Catalysed by GMP synthase (glutamine-hydrolysing): EJ994_01980. Alternatively: ATP + Xanthosine 5'-phosphate + L-Glutamine + H2O <=> AMP + Diphosphate + GMP + L-Glutamate (R01231, EC 6.3.5.2). Catalysed by GMP synthase (glutamine-hydrolysing): EJ994_01980.
(3) GMP <=> GDP. ATP + GMP <=> ADP + GDP (R00332, EC 2.7.4.8). Catalysed by guanylate kinase: EJ994_12205.
(4) GDP <=> GTP. ATP + GDP <=> ADP + GTP (R00330, EC 2.7.4.6). Catalysed by nucleoside-diphosphate kinase: EJ994_06935.

Reaction sequence 16:
(1) UMP <=> UDP. ATP + UMP <=> ADP + UDP (R00158, EC 2.7.4.22). Catalysed by uridylate kinase: EJ994_10025.
(2) UDP <=> UTP. ATP + UDP <=> ADP + UTP (R00156, EC 2.7.4.6). Catalysed by nucleoside-diphosphate kinase: EJ994_06935.
(3) UTP <=> CTP. ATP + UTP + Ammonia <=> ADP + Orthophosphate + CTP (R00571, EC 6.3.4.2). Catalysed by CTP synthase: EJ994_02010. Alternatively: ATP + UTP + L-Glutamine + H2O <=> ADP + Orthophosphate + CTP + L-Glutamate (R00573, EC 6.3.4.2). Catalysed by CTP synthase: EJ994_02010.
(4) CTP <=> CDP. ATP + CDP <=> ADP + CTP (R00570, EC 2.7.4.6). Catalysed by nucleoside-diphosphate kinase: EJ994_06935.

Reaction sequence 17:
(1) 2-Oxoglutarate + Enzyme N6-(lipoyl)lysine => [Dihydrolipoyllysine-residue succinyltransferase] S-succinyldihydrolipoyllysine. 2-Oxoglutarate + Thiamin diphosphate <=> 3-Carboxy-1-hydroxypropyl-ThPP + CO2 (R00621, EC 1.2.4.2). Catalysed by 2-oxoglutarate dehydrogenase E1 component: EJ994_10105. Then: 3-Carboxy-1-hydroxypropyl-ThPP + Enzyme N6-(lipoyl)lysine <=> [Dihydrolipoyllysine-residue succinyltransferase] S-succinyldihydrolipoyllysine + Thiamin diphosphate (R03316, EC 1.2.4.2). Catalysed by 2-oxoglutarate dehydrogenase E1 component: EJ994_10105. Alternatively: 2-Oxoglutarate + Enzyme N6-(lipoyl)lysine <=> [Dihydrolipoyllysine-residue succinyltransferase] S-succinyldihydrolipoyllysine + CO2 (R01700, EC 1.2.4.2). Catalysed by 2-oxoglutarate dehydrogenase E1 component: EJ994_10105.
(2) [Dihydrolipoyllysine-residue succinyltransferase] S-succinyldihydrolipoyllysine => Succinyl-CoA + Enzyme N6-(dihydrolipoyl)lysine. Succinyl-CoA + Enzyme N6-(dihydrolipoyl)lysine <=> CoA + [Dihydrolipoyllysine-residue succinyltransferase] S-succinyldihydrolipoyllysine (R02570, EC 2.3.1.61). Catalysed by 2-oxoglutarate dehydrogenase E2 component (dihydrolipoamide succinyltransferase): EJ994_01850, odhB (EJ994_10100).
(3) Enzyme N6-(dihydrolipoyl)lysine <=> Enzyme N6-(lipoyl)lysine. Enzyme N6-(dihydrolipoyl)lysine + NAD+ <=> Enzyme N6-(lipoyl)lysine + NADH + H+ (R07618, EC 1.8.1.4). Catalysed by dihydrolipoyl dehydrogenase: lpdA (EJ994_02190), lpdA (EJ994_05985).
(4) Succinyl-CoA <=> Succinate. ATP + Succinate + CoA <=> ADP + Orthophosphate + Succinyl-CoA (R00405, EC 6.2.1.5). Catalysed by succinyl-CoA synthetase alpha subunit: sucD (EJ994_05025); succinyl-CoA synthetase beta subunit: EJ994_08035.
(5) Succinate <=> Fumarate. Quinone + Succinate <=> Hydroquinone + Fumarate (R02164, EC 1.3.5.1). Catalysed by succinate dehydrogenase flavoprotein subunit: EJ994_12695; succinate dehydrogenase iron-sulfur subunit: EJ994_12700.
(6) Fumarate <=> (S)-Malate. (S)-Malate <=> Fumarate + H2O (R01082, EC 4.2.1.2). Catalysed by fumarate hydratase, class II: fumC (EJ994_06235).
(7) (S)-Malate <=> Oxaloacetate. (S)-Malate + NAD+ <=> Oxaloacetate + NADH + H+ (R00342, EC 1.1.1.37). Catalysed by malate dehydrogenase: EJ994_08685.

Reaction sequence 18:
(1) Pantothenate <=> D-4'-Phosphopantothenate. ATP + Pantothenate <=> ADP + D-4'-Phosphopantothenate (R03018, EC 2.7.1.33). Catalysed by type III pantothenate kinase: EJ994_16215.
(2) D-4'-Phosphopantothenate <=> (R)-4'-Phosphopantothenoyl-L-cysteine. CTP + D-4'-Phosphopantothenate + L-Cysteine <=> CMP + Diphosphate + (R)-4'-Phosphopantothenoyl-L-cysteine (R04231, EC 6.3.2.5). Catalysed by phosphopantothenoylcysteine decarboxylase / phosphopantothenate---cysteine ligase: coaBC (EJ994_03880).
(3) (R)-4'-Phosphopantothenoyl-L-cysteine <=> Pantetheine 4'-phosphate. (R)-4'-Phosphopantothenoyl-L-cysteine <=> Pantetheine 4'-phosphate + CO2 (R03269, EC 4.1.1.36). Catalysed by phosphopantothenoylcysteine decarboxylase / phosphopantothenate---cysteine ligase: coaBC.
(4) Pantetheine 4'-phosphate <=> Dephospho-CoA. ATP + Pantetheine 4'-phosphate <=> Diphosphate + Dephospho-CoA (R03035, EC 2.7.7.3). Catalysed by pantetheine-phosphate adenylyltransferase: EJ994_01415.
(5) Dephospho-CoA <=> CoA. ATP + Dephospho-CoA <=> ADP + CoA (R00130, EC 2.7.1.24). Catalysed by dephospho-CoA kinase: EJ994_03910.

Reaction sequence 19:
(1) Pimeloyl-[acyl-carrier protein] <=> 8-Amino-7-oxononanoate. Pimeloyl-[acyl-carrier protein] + L-Alanine <=> 8-Amino-7-oxononanoate + Acyl-carrier protein + CO2 (R10124, EC 2.3.1.47). Catalysed by 8-amino-7-oxononanoate synthase: EJ994_02670, EJ994_15125.
(2) New starting compound: Pimeloyl-CoA <=> 8-Amino-7-oxononanoate. Pimeloyl-CoA + L-Alanine <=> 8-Amino-7-oxononanoate + CoA + CO2 (R03210, EC 2.3.1.47). Catalysed by 8-amino-7-oxononanoate synthase: EJ994_02670, EJ994_15125.
(3) 8-Amino-7-oxononanoate <=> 7,8-Diaminononanoate. S-Adenosyl-L-methionine + 8-Amino-7-oxononanoate <=> S-Adenosyl-4-methylthio-2-oxobutanoate + 7,8-Diaminononanoate (R03231, EC 2.6.1.62). Catalysed by adenosylmethionine---8-amino-7-oxononanoate aminotransferase: bioA (EJ994_15145).
(4) 7,8-Diaminononanoate <=> Dethiobiotin. ATP + 7,8-Diaminononanoate + CO2 <=> ADP + Orthophosphate + Dethiobiotin (R03182, EC 6.3.3.3). Catalysed by dethiobiotin synthetase: bioD (EJ994_15135).
(5) Dethiobiotin <=> Biotin. Dethiobiotin + Sulfur donor + 2 S-Adenosyl-L-methionine + 2 e- + 2 H+ <=> Biotin + 2 L-Methionine + 2 5'-Deoxyadenosine (R01078, EC 2.8.1.6). Catalysed by biotin synthase: bioB (EJ994_15155).

Reaction sequence 20:
(1) L-Methionine <=> S-Adenosyl-L-methionine. Orthophosphate + Diphosphate + S-Adenosyl-L-methionine <=> ATP + L-Methionine + H2O (R00177, EC 2.5.1.6). Catalysed by S-adenosylmethionine synthetase: EJ994_00460.
(2) S-Adenosyl-L-methionine <=> S-Adenosyl-L-homocysteine. S-Adenosyl-L-methionine + DNA cytosine <=> S-Adenosyl-L-homocysteine + 5-Methylcytosine in DNA (R04858, EC 2.1.1.37). Catalysed by DNA (cytosine-5)-methyltransferase 1: EJ994_03260, dcm (EJ994_13385).
(3) S-Adenosyl-L-homocysteine <=> L-Homocysteine. S-Adenosyl-L-homocysteine + H2O <=> Adenosine + L-Homocysteine (R00192, EC 3.13.2.1). Catalysed by adenosylhomocysteinase: EJ994_15260.
(4) L-Serine + L-Homocysteine <=> L-Cystathionine. L-Serine + L-Homocysteine <=> L-Cystathionine + H2O (R01290, EC 4.2.1.22). Catalysed by cystathionine beta-synthase: EJ994_06160, EJ994_08920.

Reaction sequence 21:
(1) IMP <=> N6-(1,2-Dicarboxyethyl)-AMP. GTP + IMP + L-Aspartate <=> GDP + Orthophosphate + N6-(1,2-Dicarboxyethyl)-AMP (R01135, EC 6.3.4.4). Catalysed by adenylosuccinate synthase: EJ994_07065.
(2) N6-(1,2-Dicarboxyethyl)-AMP <=> AMP. N6-(1,2-Dicarboxyethyl)-AMP <=> Fumarate + AMP (R01083, EC 4.3.2.2). Catalysed by adenylosuccinate lyase: EJ994_03495.
(3) AMP <=> ADP. ATP + AMP <=> 2 ADP (R00127, EC 2.7.4.3). Catalysed by adenylate kinase: EJ994_09415.
(4) ADP <=> ATP. ATP + NDP <=> ADP + Nucleoside triphosphate (R00331, EC 2.7.4.6). Catalysed by nucleoside-diphosphate kinase: EJ994_06935.

Reaction sequence 22:
(1) D-Ribulose 5-phosphate <=> D-Arabinose 5-phosphate. D-Arabinose 5-phosphate <=> D-Ribulose 5-phosphate (R01530, EC 5.3.1.13). Catalysed by arabinose-5-phosphate isomerase: EJ994_07590.
(2) D-Arabinose 5-phosphate <=> 3-Deoxy-D-manno-octulosonate 8-phosphate. 3-Deoxy-D-manno-octulosonate 8-phosphate + Orthophosphate <=> Phosphoenolpyruvate + D-Arabinose 5-phosphate + H2O (R03254, EC 2.5.1.55). Catalysed by 2-dehydro-3-deoxyphosphooctonate aldolase (KDO 8-P synthase): EJ994_08850.
(3) 3-Deoxy-D-manno-octulosonate 8-phosphate <=> 3-Deoxy-D-manno-octulosonate. 3-Deoxy-D-manno-octulosonate 8-phosphate + H2O <=> 3-Deoxy-D-manno-octulosonate + Orthophosphate (R03350, EC 3.1.3.45). Catalysed by 3-deoxy-D-manno-octulosonate 8-phosphate phosphatase (KDO 8-P phosphatase): EJ994_05350.
(4) 3-Deoxy-D-manno-octulosonate <=> CMP-3-deoxy-D-manno-octulosonate. CTP + 3-Deoxy-D-manno-octulosonate <=> Diphosphate + CMP-3-deoxy-D-manno-octulosonate (R03351, EC 2.7.7.38). Catalysed by 3-deoxy-manno-octulosonate cytidylyltransferase (CMP-KDO synthetase): kdsB (EJ994_02420).

Reaction sequence 23 (genes listed for only part of it):
(1) L-Histidine <=> Urocanate. L-Histidine <=> Urocanate + Ammonia (R01168, EC 4.3.1.3). Catalysed by histidine ammonia-lyase: hutH (EJ994_10765), EJ994_11580.
(2) Urocanate <=> 4-Imidazolone-5-propanoate. 4-Imidazolone-5-propanoate <=> Urocanate + H2O (R02914, EC 4.2.1.49). Catalysed by urocanate hydratase: EJ994_10775.
(3) 4-Imidazolone-5-propanoate <=> N-Formimino-L-glutamate. 4-Imidazolone-5-propanoate + H2O <=> N-Formimino-L-glutamate (R02288, EC 3.5.2.7). Catalysed by imidazolonepropionase: hutI (EJ994_10770).
(4) N-Formimino-L-glutamate <=> N-Formyl-L-glutamate. Reaction R02286.
(5) N-Formyl-L-glutamate <=> L-Glutamate. Reaction R00525.
Alternative to steps 4-5: N-Formimino-L-glutamate <=> L-Glutamate. N-Formimino-L-glutamate + H2O <=> L-Glutamate + Formamide (R02285, EC 3.5.3.8). Catalysed by formiminoglutamase: hutG (EJ994_10780).

Reaction sequence 24:
(1) Pyruvate <=> (R)-2-Methylmalate. Acetyl-CoA + Pyruvate + H2O <=> (R)-2-Methylmalate + CoA (R07399, EC 2.3.3.21). Catalysed by (R)-citramalate synthase: EJ994_05810.
(2) (R)-2-Methylmalate <=> 2-Methylmaleate. (R)-2-Methylmalate <=> 2-Methylmaleate + H2O (R03896, EC 4.2.1.35). Catalysed by 3-isopropylmalate/(R)-2-methylmalate dehydratase large subunit: leuC (EJ994_05800); 3-isopropylmalate/(R)-2-methylmalate dehydratase small subunit: leuD (EJ994_05805).
(3) 2-Methylmaleate <=> D-erythro-3-Methylmalate. 2-Methylmaleate + H2O <=> D-erythro-3-Methylmalate (R03898, EC 4.2.1.35). Catalysed by 3-isopropylmalate/(R)-2-methylmalate dehydratase large subunit: leuC; 3-isopropylmalate/(R)-2-methylmalate dehydratase small subunit: leuD.
(4) D-erythro-3-Methylmalate <=> 2-Oxobutanoate. 2-Oxobutanoate + CO2 + NADH + H+ <=> D-erythro-3-Methylmalate + NAD+ (R00994, EC 1.1.1.85). Catalysed by 3-isopropylmalate dehydrogenase: leuB (EJ994_04095), leuB (EJ994_05815).

Reaction sequence 25:
(1) Glycine + Lipoylprotein <=> [Protein]-S8-aminomethyldihydrolipoyllysine + CO2 (R03425, EC 1.4.4.2). Catalysed by glycine cleavage system P protein (glycine dehydrogenase): gcvP (EJ994_09490).
(2) [Protein]-S8-aminomethyldihydrolipoyllysine + Tetrahydrofolate <=> Dihydrolipoylprotein + 5,10-Methylenetetrahydrofolate + Ammonia (R04125, EC 2.1.2.10). Catalysed by glycine cleavage system T protein (aminomethyltransferase): gcvT (EJ994_02465).
(3) Dihydrolipoylprotein <=> Lipoylprotein. Dihydrolipoylprotein + NAD+ <=> Lipoylprotein + NADH + H+ (R03815, EC 1.8.1.4). Catalysed by dihydrolipoyl dehydrogenase: lpdA.
(4) From the substrate of step 2: Glycine + Tetrahydrofolate <=> Ammonia + 5,10-Methylenetetrahydrofolate. Glycine + Tetrahydrofolate + NAD+ <=> 5,10-Methylenetetrahydrofolate + Ammonia + CO2 + NADH + H+ (R01221, EC 1.4.1.27). Catalysed by glycine cleavage system P protein (glycine dehydrogenase): gcvP; dihydrolipoyl dehydrogenase: lpdA; glycine cleavage system T protein (aminomethyltransferase): gcvT; glycine cleavage system H protein: gcvH (EJ994_09825).

Reaction sequence 26:
(1) 3-Methyl-2-oxobutanoic acid + Acetyl-CoA <=> alpha-Isopropylmalate. alpha-Isopropylmalate + CoA <=> Acetyl-CoA + 3-Methyl-2-oxobutanoic acid + H2O (R01213, EC 2.3.3.13). Catalysed by 2-isopropylmalate synthase: EJ994_04100.
(2) alpha-Isopropylmalate => (2R,3S)-3-Isopropylmalate. alpha-Isopropylmalate <=> 2-Isopropylmaleate + H2O (R03968, EC 4.2.1.33). Catalysed by 3-isopropylmalate/(R)-2-methylmalate dehydratase large subunit: leuC; 3-isopropylmalate/(R)-2-methylmalate dehydratase small subunit: leuD. Then: (2R,3S)-3-Isopropylmalate <=> 2-Isopropylmaleate + H2O (R04001, EC 4.2.1.33). Catalysed by 3-isopropylmalate/(R)-2-methylmalate dehydratase large subunit: leuC; 3-isopropylmalate/(R)-2-methylmalate dehydratase small subunit: leuD.
(3) (2R,3S)-3-Isopropylmalate <=> 4-Methyl-2-oxopentanoate. (2R,3S)-3-Isopropylmalate + NAD+ <=> (2S)-2-Isopropyl-3-oxosuccinate + NADH + H+ (R04426, EC 1.1.1.85). Catalysed by 3-isopropylmalate dehydrogenase: leuB. Then: 4-Methyl-2-oxopentanoate + CO2 <=> (2S)-2-Isopropyl-3-oxosuccinate (R01652). Non-enzymatic.

Reaction sequence 27 (genes listed for only part of it):
(1) Acetyl-CoA <=> Malonyl-CoA. ATP + Acetyl-CoA + HCO3- <=> ADP + Orthophosphate + Malonyl-CoA (R00742, EC 6.4.1.2). Catalysed by acetyl-CoA carboxylase, biotin carboxylase subunit: accC (EJ994_13685); acetyl-CoA carboxylase carboxyl transferase subunit alpha: EJ994_07330; acetyl-CoA carboxylase carboxyl transferase subunit beta: EJ994_00915; acetyl-CoA carboxylase biotin carboxyl carrier protein: accB (EJ994_13680).
(2) Malonyl-CoA <=> Malonyl-[acyl-carrier protein]. Malonyl-CoA + Acyl-carrier protein <=> CoA + Malonyl-[acyl-carrier protein] (R01626, EC 2.3.1.39). Catalysed by [acyl-carrier-protein] S-malonyltransferase: fabD (EJ994_09675).
(3) From the substrate of step 1: Acetyl-CoA <=> Acetyl-[acyl-carrier protein]. Reaction R01624.
(4) Acetyl-[acyl-carrier protein] + Malonyl-[acyl-carrier protein] <=> Acetoacetyl-[acp]. Reaction R04355 (EJ994_11595, EJ994_11685, EJ994_04400, EJ994_11705, fabF, EJ994_15150), as in step 1 of reaction sequence 1.
Alternative to steps 3-4: Acetyl-CoA + Malonyl-[acyl-carrier protein] <=> Acetoacetyl-[acp]. Acetyl-CoA + Malonyl-[acyl-carrier protein] <=> Acetoacetyl-[acp] + CoA + CO2 (R10707, EC 2.3.1.180). Catalysed by 3-oxoacyl-[acyl-carrier-protein] synthase III: EJ994_01830, EJ994_09495, EJ994_11615, EJ994_13675.

Reaction sequence 28:
(1) D-Glucose 1-phosphate <=> dTDP-glucose. dTTP + D-Glucose 1-phosphate <=> Diphosphate + dTDP-glucose (R02328, EC 2.7.7.24). Catalysed by glucose-1-phosphate thymidylyltransferase: rfbA (EJ994_13110).
(2) dTDP-glucose <=> dTDP-4-oxo-6-deoxy-D-glucose. dTDP-glucose <=> dTDP-4-oxo-6-deoxy-D-glucose + H2O (R06513, EC 4.2.1.46). Catalysed by dTDP-glucose 4,6-dehydratase: EJ994_13040, rfbB (EJ994_13115).
(3) dTDP-4-oxo-6-deoxy-D-glucose <=> dTDP-4-dehydro-beta-L-rhamnose (R06514, EC 5.1.3.13). Catalysed by dTDP-4-dehydrorhamnose 3,5-epimerase: rfbC (EJ994_13105).
(4) dTDP-4-dehydro-beta-L-rhamnose <=> dTDP-L-rhamnose. dTDP-L-rhamnose + NADP+ <=> dTDP-4-dehydro-beta-L-rhamnose + NADPH + H+ (R02777, EC 1.1.1.133). Catalysed by dTDP-4-dehydrorhamnose reductase: rfbD (EJ994_13100).

Reaction sequence 29:
(1) Octanoyl-[acp] <=> [Lipoyl-carrier protein E2]-N6-octanoyl-L-lysine. Octanoyl-[acp] + Lipoyl-carrier protein E2 <=> [Lipoyl-carrier protein E2]-N6-octanoyl-L-lysine + Acyl-carrier protein (R12427, EC 2.3.1.181). Catalysed by lipoyl(octanoyl) transferase: lipB (EJ994_17050).
(2) [Lipoyl-carrier protein E2]-N6-octanoyl-L-lysine <=> Enzyme N6-(dihydrolipoyl)lysine. [Lipoyl-carrier protein E2]-N6-octanoyl-L-lysine + [Fe-S] cluster scaffold protein carrying a [4Fe-4S]2+ cluster + 2 S-Adenosyl-L-methionine + 2 Reduced [2Fe-2S] ferredoxin + 8 H+ <=> Enzyme N6-(dihydrolipoyl)lysine + [Fe-S] cluster scaffold protein + 2 Hydrogen sulfide + 4 Fe2+ + 2 L-Methionine + 2 5'-Deoxyadenosine + 2 Oxidized [2Fe-2S] ferredoxin (R12423, EC 2.8.1.8). Catalysed by lipoyl synthase: lipA (EJ994_01275).
(3) From the substrate of step 1: Octanoyl-[acp] <=> [Glycine cleavage system H]-N6-octanoyl-L-lysine. Octanoyl-[acp] + Glycine cleavage system H <=> [Glycine cleavage system H]-N6-octanoyl-L-lysine + Acyl-carrier protein (R12428, EC 2.3.1.181). Catalysed by lipoyl(octanoyl) transferase: lipB.
(4) [Glycine cleavage system H]-N6-octanoyl-L-lysine <=> Dihydrolipoylprotein. [Glycine cleavage system H]-N6-octanoyl-L-lysine + [Fe-S] cluster scaffold protein carrying a [4Fe-4S]2+ cluster + 2 S-Adenosyl-L-methionine + 2 Reduced [2Fe-2S] ferredoxin + 8 H+ <=> Dihydrolipoylprotein + [Fe-S] cluster scaffold protein + 2 Hydrogen sulfide + 4 Fe2+ + 2 L-Methionine + 2 5'-Deoxyadenosine + 2 Oxidized [2Fe-2S] ferredoxin (R12424, EC 2.8.1.8). Catalysed by lipoyl synthase: lipA.

Reaction sequence 30:
(1) L-Ornithine <=> L-Glutamate 5-semialdehyde. L-Ornithine + 2-Oxoglutarate <=> L-Glutamate 5-semialdehyde + L-Glutamate (R00667, EC 2.6.1.13). Catalysed by ornithine--oxo-acid transaminase: rocD (EJ994_07205).
(2) L-Glutamate 5-semialdehyde <=> (S)-1-Pyrroline-5-carboxylate. L-Glutamate 5-semialdehyde <=> (S)-1-Pyrroline-5-carboxylate + H2O (R03314). Non-enzymatic.
(3) (S)-1-Pyrroline-5-carboxylate <=> L-Proline. L-Proline + NAD+ <=> (S)-1-Pyrroline-5-carboxylate + NADH + H+ (R01248, EC 1.5.1.2). Catalysed by pyrroline-5-carboxylate reductase: proC (EJ994_16035). Alternatively: L-Proline + NADP+ <=> (S)-1-Pyrroline-5-carboxylate + NADPH + H+ (R01251, EC 1.5.1.2). Catalysed by pyrroline-5-carboxylate reductase: proC.
(4) L-Proline <=> (S)-1-Pyrroline-5-carboxylate. L-Proline + Quinone <=> (S)-1-Pyrroline-5-carboxylate + Hydroquinone (R01253, EC 1.5.5.2). Catalysed by proline dehydrogenase: EJ994_05085.

Reaction sequence 31:
(1) UDP-N-acetyl-alpha-D-glucosamine <=> UDP-N-acetyl-2-amino-2-deoxy-D-glucuronate. UDP-N-acetyl-alpha-D-glucosamine + 2 NAD+ + H2O <=> UDP-N-acetyl-2-amino-2-deoxy-D-glucuronate + 2 NADH + 2 H+ (R00421, EC 1.1.1.136). Catalysed by UDP-N-acetyl-D-glucosamine/UDP-N-acetyl-D-galactosamine dehydrogenase: EJ994_06480.
(2) UDP-N-acetyl-2-amino-2-deoxy-D-glucuronate <=> UDP-N-acetyl-D-galactosaminuronic acid (R08706, EC 5.1.3.45). Catalysed by UDP-N-acetylglucosamine/UDP-N-acetyl-alpha-D-glucosaminouronate 4-epimerase: EJ994_06465.
(3) From the substrate of step 1: UDP-N-acetyl-alpha-D-glucosamine <=> UDP-N-acetyl-D-galactosamine (R00418, EC 5.1.3.7). Catalysed by UDP-N-acetylglucosamine/UDP-N-acetyl-alpha-D-glucosaminouronate 4-epimerase: EJ994_06465.
(4) UDP-N-acetyl-D-galactosamine <=> UDP-N-acetyl-D-galactosaminuronic acid. UDP-N-acetyl-D-galactosamine + 2 NAD+ + H2O <=> UDP-N-acetyl-D-galactosaminuronic acid + 2 NADH + 2 H+ (R06894, EC 1.1.1.-). Catalysed by UDP-N-acetyl-D-glucosamine/UDP-N-acetyl-D-galactosamine dehydrogenase: EJ994_06480.

Reaction sequence 32:
(1) D-Glucose 1-phosphate <=> dTDP-glucose. Reaction R02328 (rfbA), as in step 1 of reaction sequence 28.
(2) dTDP-glucose <=> dTDP-4-oxo-6-deoxy-D-glucose. Reaction R06513 (EJ994_13040, rfbB), as in step 2 of reaction sequence 28.
(3) dTDP-4-oxo-6-deoxy-D-glucose <=> dTDP-4-amino-4,6-dideoxy-D-galactose. dTDP-4-amino-4,6-dideoxy-D-galactose + 2-Oxoglutarate <=> dTDP-4-oxo-6-deoxy-D-glucose + L-Glutamate (R04438, EC 2.6.1.59). Catalysed by dTDP-4-amino-4,6-dideoxygalactose transaminase: EJ994_13085.
(4) dTDP-4-amino-4,6-dideoxy-D-galactose <=> dTDP-4-acetamido-4,6-dideoxy-alpha-D-galactose. Acetyl-CoA + dTDP-4-amino-4,6-dideoxy-D-galactose <=> CoA + dTDP-4-acetamido-4,6-dideoxy-alpha-D-galactose (R10142, EC 2.3.1.210). Catalysed by dTDP-4-amino-4,6-dideoxy-D-galactose acyltransferase: EJ994_13090.

Reaction sequence 33:
(1) Lycopene <=> gamma-Carotene (R05341, EC 5.5.1.19). Catalysed by lycopene beta-cyclase: EJ994_12095.
(2) gamma-Carotene <=> beta-Carotene (R03824, EC 5.5.1.19). Catalysed by lycopene beta-cyclase: EJ994_12095.
(3) beta-Carotene => beta-Cryptoxanthin. beta-Carotene + 2 Reduced ferredoxin + H+ + Oxygen <=> beta-Cryptoxanthin + 2 Oxidized ferredoxin + H2O (R07558, EC 1.14.15.24). Catalysed by beta-carotene 3-hydroxylase: EJ994_07515.
(4) beta-Cryptoxanthin => Zeaxanthin. beta-Cryptoxanthin + 2 Reduced ferredoxin + H+ + Oxygen <=> Zeaxanthin + 2 Oxidized ferredoxin + H2O (R07559, EC 1.14.15.24). Catalysed by beta-carotene 3-hydroxylase: EJ994_07515.

Reaction sequence 34:
(1) Dimethylallyl diphosphate + Isopentenyl diphosphate <=> Geranyl diphosphate. Dimethylallyl diphosphate + Isopentenyl diphosphate <=> Diphosphate + Geranyl diphosphate (R01658, EC 2.5.1.1). Catalysed by geranylgeranyl diphosphate synthase, type II: EJ994_12100.
(2) Geranyl diphosphate + Isopentenyl diphosphate <=> trans,trans-Farnesyl diphosphate. Geranyl diphosphate + Isopentenyl diphosphate <=> Diphosphate + trans,trans-Farnesyl diphosphate (R02003, EC 2.5.1.10). Catalysed by geranylgeranyl diphosphate synthase, type II: EJ994_12100.
(3) trans,trans-Farnesyl diphosphate + Isopentenyl diphosphate <=> Geranylgeranyl diphosphate. trans,trans-Farnesyl diphosphate + Isopentenyl diphosphate <=> Diphosphate + Geranylgeranyl diphosphate (R02061, EC 2.5.1.29). Catalysed by geranylgeranyl diphosphate synthase, type II: EJ994_12100.

Reaction sequence 35:
(1) L-Glutamate <=> L-Glutamyl 5-phosphate. ATP + L-Glutamate <=> ADP + L-Glutamyl 5-phosphate (R00239, EC 2.7.2.11). Catalysed by glutamate 5-kinase: proB (EJ994_16020).
(2) L-Glutamyl 5-phosphate <=> L-Glutamate 5-semialdehyde. L-Glutamate 5-semialdehyde + Orthophosphate + NADP+ <=> L-Glutamyl 5-phosphate + NADPH + H+ (R03313, EC 1.2.1.41). Catalysed by glutamate-5-semialdehyde dehydrogenase: EJ994_16025.
(3) L-Glutamate 5-semialdehyde <=> (S)-1-Pyrroline-5-carboxylate. L-Glutamate 5-semialdehyde <=> (S)-1-Pyrroline-5-carboxylate + H2O (R03314). Non-enzymatic.
(4) (S)-1-Pyrroline-5-carboxylate <=> L-Proline. Reaction R01251 (proC), as in step 3 of reaction sequence 30.

Reaction sequence 36:
(1) Propanoyl-CoA <=> (S)-Methylmalonyl-CoA. ATP + Propanoyl-CoA + HCO3- <=> ADP + Orthophosphate + (S)-Methylmalonyl-CoA (R01859, EC 6.4.1.3). Catalysed by propionyl-CoA carboxylase alpha subunit: accC (EJ994_11960); propionyl-CoA carboxylase beta subunit: EJ994_11955.
(2) (S)-Methylmalonyl-CoA <=> (R)-Methylmalonyl-CoA. (R)-Methylmalonyl-CoA <=> (S)-Methylmalonyl-CoA (R02765, EC 5.1.99.1). Catalysed by methylmalonyl-CoA/ethylmalonyl-CoA epimerase: mce (EJ994_13530).
(3) (R)-Methylmalonyl-CoA <=> Succinyl-CoA (R00833, EC 5.4.99.2). Catalysed by methylmalonyl-CoA mutase: EJ994_11940, EJ994_11945.

Reaction sequence 37:
(1) Phosphatidate <=> CDP-diacylglycerol. CTP + Phosphatidate <=> Diphosphate + CDP-diacylglycerol (R01799, EC 2.7.7.41). Catalysed by phosphatidate cytidylyltransferase: EJ994_01355.
(2) CDP-diacylglycerol <=> Phosphatidylserine. CDP-diacylglycerol + L-Serine <=> CMP + Phosphatidylserine (R01800, EC 2.7.8.8). Catalysed by CDP-diacylglycerol---serine O-phosphatidyltransferase: EJ994_07645.
(3) Phosphatidylserine <=> Phosphatidylethanolamine. Phosphatidylserine <=> Phosphatidylethanolamine + CO2 (R02055, EC 4.1.1.65). Catalysed by phosphatidylserine decarboxylase: EJ994_01350.

Reaction sequence 38:
(1) D-Fructose 6-phosphate <=> D-Mannose 6-phosphate. D-Mannose 6-phosphate <=> D-Fructose 6-phosphate (R00772, EC 5.3.1.8). Catalysed by mannose-6-phosphate isomerase: EJ994_01720.
(2) D-Mannose 6-phosphate <=> D-Mannose 1-phosphate (R01818, EC 5.4.2.8). Catalysed by phosphomannomutase: glmM (EJ994_04205).
(3) D-Mannose 1-phosphate <=> GDP-mannose. GTP + D-Mannose 1-phosphate <=> Diphosphate + GDP-mannose (R00885, EC 2.7.7.13). Catalysed by mannose-1-phosphate guanylyltransferase: EJ994_00335.

Reaction sequence 39:
(1) Acetyl-CoA <=> Acetyl phosphate. Acetyl-CoA + Orthophosphate <=> CoA + Acetyl phosphate (R00230, EC 2.3.1.8). Catalysed by phosphate acetyltransferase: EJ994_10865.
(2) Acetyl phosphate <=> Acetate. ATP + Acetate <=> ADP + Acetyl phosphate (R00315, EC 2.7.2.1). Catalysed by acetate kinase: EJ994_10860.

Reaction sequence 40:
(1) UDP-glucose <=> UDP-glucuronate. UDP-glucose + H2O + 2 NAD+ <=> UDP-glucuronate + 2 NADH + 2 H+ (R00286, EC 1.1.1.22). Catalysed by UDPglucose 6-dehydrogenase: EJ994_06475.
(2) UDP-glucuronate <=> UDP-D-galacturonate (R01385, EC 5.1.3.6). Catalysed by UDP-glucuronate 4-epimerase: EJ994_00260, EJ994_06460.

Reaction sequence 41 (genes listed for only part of it):
(1) Palmitoyl-CoA <=> trans-Hexadec-2-enoyl-CoA. Palmitoyl-CoA + FAD <=> trans-Hexadec-2-enoyl-CoA + FADH2 (R01279, EC 1.3.3.6). Catalysed by acyl-CoA oxidase: EJ994_09865.
(2) trans-Hexadec-2-enoyl-CoA <=> (S)-3-Hydroxyhexadecanoyl-CoA. Reaction R04738.
(3) (S)-3-Hydroxyhexadecanoyl-CoA <=> 3-Oxopalmitoyl-CoA. (S)-3-Hydroxyhexadecanoyl-CoA + NAD+ <=> 3-Oxopalmitoyl-CoA + NADH + H+ (R04737, EC 1.1.1.35). Catalysed by 3-hydroxyacyl-CoA dehydrogenase: EJ994_03215.
(4) 3-Oxopalmitoyl-CoA <=> Tetradecanoyl-CoA + Acetyl-CoA. Tetradecanoyl-CoA + Acetyl-CoA <=> CoA + 3-Oxopalmitoyl-CoA (R03991, EC 2.3.1.16). Catalysed by acetyl-CoA acyltransferase: EJ994_03205.
(5) Tetradecanoyl-CoA <=> trans-Tetradec-2-enoyl-CoA. Tetradecanoyl-CoA + FAD <=> trans-Tetradec-2-enoyl-CoA + FADH2 (R03990, EC 1.3.3.6). Catalysed by acyl-CoA oxidase: EJ994_09865.
(6) trans-Tetradec-2-enoyl-CoA <=> (S)-3-Hydroxytetradecanoyl-CoA. Reaction R04740.
(7) (S)-3-Hydroxytetradecanoyl-CoA <=> 3-Oxotetradecanoyl-CoA. (S)-3-Hydroxytetradecanoyl-CoA + NAD+ <=> 3-Oxotetradecanoyl-CoA + NADH (R04739, EC 1.1.1.35). Catalysed by 3-hydroxyacyl-CoA dehydrogenase: EJ994_03215.

This pathway is Metabolic pathways - Maribacter sp. MJ134.
KEGG pathway mare01100
